One subsystem of model_Cauris2020 (icakin/Candidas), a genome-scale metabolic model of an organism or community that the file does not name: 7 reactions and 5 genes.

1. Malonyl-[acp] methyl ester + Malonyl-[acyl-carrier protein] <=> 3-Ketoglutaryl-[acp] methyl ester + CO2 + Acyl-carrier protein, EC 2.3.1.179, 2.3.1.41
   C01209_Malonyl-[acyl-carrier protein] + C19673_Malonyl-[acp] methyl ester ⇌ C00229_Acyl-carrier protein + C20372_3-Ketoglutaryl-[acp] methyl ester + C00011  (cytoplasmic)
   Genes: XP_085450368.1

2. Glutaryl-[acp] methyl ester + Malonyl-[acyl-carrier protein] <=> 3-Ketopimeloyl-[acp] methyl ester + CO2 + Acyl-carrier protein, EC 2.3.1.179, 2.3.1.41
   C20375_Glutaryl-[acp] methyl ester + C01209_Malonyl-[acyl-carrier protein] ⇌ C00229_Acyl-carrier protein + C20376_3-Ketopimeloyl-[acp] methyl ester + C00011  (cytoplasmic)
   Genes: XP_085450368.1

3. 3-Ketopimeloyl-[acp] methyl ester + NADPH + H+ <=> 3-Hydroxypimeloyl-[acp] methyl ester + NADP+, EC 1.1.1.100
   C00005_NADPH + C20376_3-Ketopimeloyl-[acp] methyl ester + C00080_H+ ⇌ C20377_3-Hydroxypimeloyl-[acp] methyl ester + C00006_NADP+  (cytoplasmic)
   Genes: XP_085454552.1

4. 3-Ketoglutaryl-[acp] methyl ester + NADPH + H+ <=> 3-Hydroxyglutaryl-[acp] methyl ester + NADP+, EC 1.14.13.228
   C00005_NADPH + C20372_3-Ketoglutaryl-[acp] methyl ester + C00080_H+ ⇌ C20373_3-Hydroxyglutaryl-[acp] methyl ester + C00006_NADP+  (cytoplasmic)
   Genes: XP_085454552.1

5. 3-Hydroxyglutaryl-[acp] methyl ester <=> Enoylglutaryl-[acp] methyl ester + H2O, EC 4.2.1.59
   C20373_3-Hydroxyglutaryl-[acp] methyl ester ⇌ C20374_Enoylglutaryl-[acp] methyl ester + C00001  (cytoplasmic)
   Genes: XP_085452695.1 or XP_085454029.1 or XP_085454552.1

6. 3-Hydroxypimeloyl-[acp] methyl ester <=> Enoylpimeloyl-[acp] methyl ester + H2O, EC 4.2.1.59
   C20377_3-Hydroxypimeloyl-[acp] methyl ester ⇌ C20378_Enoylpimeloyl-[acp] methyl ester + C00001  (cytoplasmic)
   Genes: XP_085452695.1 or XP_085454029.1 or XP_085454552.1

7. Diphosphate + Biotinyl-5'-AMP => ATP + Biotin, EC 6.3.4.11, 6.3.4.10, 6.3.4.15, 6.2.1.11, 6.3.4.9
   C05921_Biotinyl-5'-AMP + C00013_Diphosphate → C00120_Biotin + C00002_ATP  (cytoplasmic)
   Genes: XP_085450700.1

Subsystem: Biotin metabolism